Peptidoglycan biosynthesis in Spirochaeta coccoides (strain ATCC BAA-1237 / DSM 17374 / SPN1)
Subsystem of Path2Models BMID000000141180, a genome-scale metabolic model of Spirochaeta coccoides (strain ATCC BAA-1237 / DSM 17374 / SPN1). It holds 13 reactions and 9 genes.
The model assigns no subsystems; reactions are grouped by the KEGG pathway of their KEGG reaction, so a group may be only a fragment of its pathway. Arrows are two-way because the pipeline did not curate directions.

1. UDP-N-acetylmuramoyl-L-alanyl-D-glutamyl-meso-2,6-diaminoheptanedioate:D-alanyl-D-alanine ligase(ADP-forming) (MNXR5251_i), EC 6.3.2.10, 6.3.2.15
   H(+) + UDP-N-acetylmuramoyl-L-alanyl-D-glutamyl-6-carboxy-L-lysyl-D-alanyl-D-alanine + ADP + phosphate ⇌ UDP-N-acetylmuramoyl-L-alanyl-D-gamma-glutamyl-meso-2,6-diaminoheptanedioate(4-) + ATP + D-alanyl-D-alanine  (intracellular)
   Genes: Spico_0653
   KEGG R04617

2. UDP-N-acetylmuramoyl-L-alanyl-D-glutamyl-L-lysine:alanyl-D-alanine ligase (ADP-forming) (MNXR56012_i), EC 6.3.2.10
   H(+) + ADP + UDP-N-acetyl-alpha-D-muramoyl-L-alanyl-gamma-D-glutamyl-L-lysyl-D-alanyl-D-alanine + phosphate ⇌ ATP + D-alanyl-D-alanine + UDP-N-acetylmuramoyl-L-alanyl-D-gamma-glutamyl-L-lysine(3-)  (intracellular)
   Genes: Spico_0653
   KEGG R04573

3. D-alanine:D-alanine ligase (ADP-forming) (MNXR614_i), EC 6.3.2.4
   H(+) + D-alanyl-D-alanine + ADP + phosphate ⇌ 2 D-alanine zwitterion + ATP  (intracellular)
   Genes: Spico_0911
   KEGG R01150

4. UDP-N-acetylmuramoyl-L-alanyl-D-glutamate:(L)-meso-2,6-diaminoheptanedioate gamma-ligase (ADP-forming) (MNXR5186_i), EC 6.3.2.13
   H(+) + UDP-N-acetylmuramoyl-L-alanyl-D-gamma-glutamyl-meso-2,6-diaminoheptanedioate(4-) + ADP + phosphate ⇌ ATP + meso-2,6-diaminopimelic acid dizwitterion + UDP-N-acetylmuramoyl-L-alanyl-D-glutamate(4-)  (intracellular)
   Genes: Spico_0910
   KEGG R02788

5. UDP-N-acetylmuramoyl-L-alanine:D-glutamate ligase(ADP-forming) (MNXR5205_i), EC 6.3.2.9
   H(+) + ADP + phosphate + UDP-N-acetylmuramoyl-L-alanyl-D-glutamate(4-) ⇌ UDP-N-acetylmuramoyl-L-alaninate(3-) + ATP + D-glutamate  (intracellular)
   Genes: Spico_0703
   KEGG R02783

6. UDP-N-acetylmuramate:L-alanine ligase (ADP-forming) (MNXR55986_i), EC 6.3.2.8
   H(+) + UDP-N-acetylmuramoyl-L-alaninate(3-) + ADP + phosphate ⇌ ATP + L-alanine zwitterion + UDP-N-acetyl-alpha-D-muramate  (intracellular)
   Genes: Spico_0908
   KEGG R03193

7. UDP-N-acetylmuramate:NADP+ oxidoreductase (MNXR56251_i), EC 1.1.1.158
   H(+) + NADH(2-) + UDP-N-acetyl-3-O-(1-carboxylatovinyl)-alpha-D-glucosamine ⇌ UDP-N-acetyl-alpha-D-muramate + NAD(+)  (intracellular)
   Genes: Spico_0378
   KEGG R03191

8. UDP-N-acetylmuramate:NADP+ oxidoreductase (MNXR55988_i), EC 1.1.1.158
   H(+) + UDP-N-acetyl-3-O-(1-carboxylatovinyl)-alpha-D-glucosamine + NADPH ⇌ NADP(+) + UDP-N-acetyl-alpha-D-muramate  (intracellular)
   Genes: Spico_0378
   KEGG R03192

9. UDP-N-acetyl-D-glucosamine:N-acetyl-alpha-D-muramyl(oyl-L-Ala-gamma-D-Glu-L-Lys-D-Ala-D-Ala)-diphosphoundecaprenol 4-beta-N-acetylglucosaminlytransferase (MNXR55984_i), EC 2.4.1.227
   H(+) + undecaprenyldiphosphonato-N-acetyl-(N-acetylglucosaminyl)muramoyl-L-alanyl-gamma-D-glutamyl-L-lysyl-D-alanyl-D-alanine + UDP ⇌ undecaprenyldiphosphonato-N-acetylmuramoyl-L-alanyl-D-gamma-glutamyl-L-lysyl-D-alanyl-D-alanine + UDP-N-acetyl-alpha-D-glucosamine(2-)  (intracellular)
   Genes: Spico_0638
   KEGG R05662, R06173

10. UDPMurAc(oyl-L-Ala-D-gamma-Glu-L-Lys-D-Ala-D-Ala):undecaprenyl-phosphate phospho-N-acetylmuramoyl-pentapeptide-transferase (MNXR59903_i), EC 2.7.8.13
   undecaprenyldiphosphonato-N-acetylmuramoyl-L-alanyl-D-gamma-glutamyl-L-lysyl-D-alanyl-D-alanine + UMP(2-) ⇌ UDP-N-acetyl-alpha-D-muramoyl-L-alanyl-gamma-D-glutamyl-L-lysyl-D-alanyl-D-alanine + ditrans,octacis-undecaprenyl phosphate  (intracellular)
   Genes: Spico_0652
   KEGG R05629

11. UDP-N-acetylmuramoyl-L-alanyl-gamma-D-glutamyl-meso-2,6-diaminopimeloyl-D-alanyl-D-alanine:undecaprenyl-phosphate phospho-N-acetylmuramoyl-pentapeptide-transferase (MNXR36199_i), EC 2.7.8.13
   UDP-N-acetylmuramoyl-L-alanyl-D-glutamyl-6-carboxy-L-lysyl-D-alanyl-D-alanine + ditrans,octacis-undecaprenyl phosphate ⇌ N-acetylmuramoyl-L-alanyl-D-glutamyl-meso-2,6-diaminopimelyl-D-alanyl-D-alanine-diphosphoundecaprenol + UMP(2-)  (intracellular)
   Genes: Spico_0652
   KEGG R05630

12. UDP-N-acetyl-D-glucosamine:undecaprenyl-diphospho-N-acetylmuramoyl-L-alanyl-gamma-D-glutamyl-meso-2,6-diaminopimeloyl-D-alanyl-D-alanine 4-beta-N-acetylglucosaminlytransferase (MNXR55985_i), EC 2.4.1.227
   H(+) + N-acetylmuramoyl-L-alanyl-D-glutamyl-meso-2,6-diaminopimelyl-D-alanyl-D-alanine-diphosphoundecaprenyl-N-acetylglucosamine + UDP ⇌ N-acetylmuramoyl-L-alanyl-D-glutamyl-meso-2,6-diaminopimelyl-D-alanyl-D-alanine-diphosphoundecaprenol + UDP-N-acetyl-alpha-D-glucosamine(2-)  (intracellular)
   Genes: Spico_0638
   KEGG R05032, R06174

13. Phosphoenolpyruvate:UDP-N-acetyl-D-glucosamine 1-carboxyvinyl-transferase (MNXR55980_i), EC 2.5.1.7
   UDP-N-acetyl-alpha-D-glucosamine(2-) + phosphoenolpyruvate ⇌ UDP-N-acetyl-3-O-(1-carboxylatovinyl)-alpha-D-glucosamine + phosphate  (intracellular)
   Genes: Spico_0027
   KEGG R00660

Genes: Spico_0653, Spico_0910, Spico_0908, Spico_0703, Spico_0027, Spico_0378, Spico_0638, Spico_0652, Spico_0911